Generated from BioCyc Pathway/Genome Database (SystemsBioinformatics/pub-data): PWY-5690, GLYOXYLATE-BYPASS
Organism: an organism or community that the file does not name
4 reactions and 6 genes.
The model file names no subsystems; reactions are grouped by the subsystem or pathway that their identifiers have in BiGG, VMH, KEGG or MetaCyc, so a group may be only a fragment of its pathway.

1. (S)-malate:NAD+ oxidoreductase (MALATE-DEH-RXN), EC 1.1.1.37
   (S)-malate + NAD+ → oxaloacetate + NADH + H+  (CCO-CYTOSOL)
   Genes: (BP2365) or (BP2780)
   Note: BIOCYC: MALATE-DEH-RXN

2. Citrate oxaloacetate-lyase ((pro-3S)-CH2COO- -> acetyl-CoA) (CITSYN-RXN), EC 2.3.3.1, 2.3.3.16
   oxaloacetate + acetyl-CoA + H2O → citrate + CoA + H+  (CCO-CYTOSOL)
   Genes: BP2358
   Note: BIOCYC: CITSYN-RXN

3. citrate hydro-lyase (ACONITATEDEHYDR-RXN)
   citrate ⇌ cis-aconitate + H2O  (CCO-CYTOSOL)
   Genes: (BP2014) or (BP2021) or (BP2369)
   Note: BIOCYC: ACONITATEDEHYDR-RXN

4. 2-methylaconitate hydratase (ACONITATEHYDR-RXN)
   cis-aconitate + H2O ⇌ D-threo-isocitrate  (CCO-CYTOSOL)
   Genes: (BP2014) or (BP2021) or (BP2369)
   Note: BIOCYC: ACONITATEHYDR-RXN

Genes: BP2365, BP2780, BP2014, BP2021, BP2369, BP2358